One subsystem of AGORA2 Acinetobacter haemolyticus TG19599, a genome-scale metabolic model of Acinetobacter haemolyticus TG19599, version 2.01: 4 reactions and 2 genes.

1. Coniferyl aldehyde:NADP oxidoreductase
   Coniferaldehyde + H2O + NADP+ ⇌ Ferulate + 2 H+ + NADPH  (cytosol)
   Genes: B793_RS0108690 or WP_005081513.1

2. Coniferyl aldehyde:NAD oxidoreductase
   Coniferaldehyde + H2O + NAD+ ⇌ Ferulate + 2 H+ + NADH  (cytosol)
   Genes: WP_005081513.1 or B793_RS0108690

3. sinapoyl aldehyde:NADP oxidoreductase
   H2O + NADP+ + Sinapaldehyde ⇌ 2 H+ + NADPH + Sinapate  (cytosol)
   Genes: B793_RS0108690 or WP_005081513.1

4. sinapoyl aldehyde:NAD oxidoreductase
   H2O + NAD+ + Sinapaldehyde ⇌ 2 H+ + NADH + Sinapate  (cytosol)
   Genes: WP_005081513.1 or B793_RS0108690

Subsystem: Phenylpropanoid biosynthesis